Path2Models BMID000000141019: genome-scale metabolic model of Segniliparus rotundus (strain ATCC BAA-972 / CDC 1076 / CIP 108378 / DSM 44985 / JCM 13578)
Generated automatically from KEGG and MetaCyc with the SuBliMinaL Toolbox for the Path2Models project (PMID 24180668). The file also holds 1740 placeholder transport steps without genes, one for each metabolite, which are not listed.

The model has 1760 reactions, 3418 metabolites and 1222 genes. Metabolites by compartment: intracellular 1693, extracellular 1692, biomass 33.
The model assigns no subsystems; reactions are grouped by the KEGG pathway of their KEGG reaction, so a group may be only a fragment of its pathway. Arrows are two-way because the pipeline did not curate directions.

Subsystems (reactions, genes):
- Reactions with no subsystem: 627, 374
- Purine metabolism: 90, 120
- Pyrimidine metabolism: 57, 61
- Arginine and proline metabolism: 54, 78
- Fatty acid biosynthesis: 48, 9
- Glycolysis / Gluconeogenesis: 41, 57
- Pyruvate metabolism: 38, 46
- Cysteine and methionine metabolism: 35, 48
- Fatty acid degradation: 33, 37
- Methane metabolism: 31, 54
- Glycine, serine and threonine metabolism: 31, 58
- Carbon fixation pathways in prokaryotes: 30, 65
- Alanine, aspartate and glutamate metabolism: 30, 46
- Phenylalanine, tyrosine and tryptophan biosynthesis: 29, 37
- Starch and sucrose metabolism: 28, 28
- Porphyrin and chlorophyll metabolism: 28, 33
- Citrate cycle (TCA cycle): 26, 33
- Amino sugar and nucleotide sugar metabolism: 26, 34
- Aminoacyl-tRNA biosynthesis: 26, 50
- One carbon pool by folate: 25, 19
- Folate biosynthesis: 25, 21
- Pentose phosphate pathway: 24, 34
- Glyoxylate and dicarboxylate metabolism: 24, 42
- Valine, leucine and isoleucine biosynthesis: 24, 22
- Valine, leucine and isoleucine degradation: 23, 28
- Pantothenate and CoA biosynthesis: 23, 31
- Galactose metabolism: 22, 10
- Butanoate metabolism: 22, 41
- Carbon fixation in photosynthetic organisms: 21, 27
- Propanoate metabolism: 21, 29
- Glycerophospholipid metabolism: 21, 21
- Fatty acid elongation: 20, 22
- Terpenoid backbone biosynthesis: 20, 26
- Nicotinate and nicotinamide metabolism: 20, 25
- Glutathione metabolism: 19, 19
- Histidine metabolism: 19, 32
- Streptomycin biosynthesis: 17, 15
- Nitrogen metabolism: 16, 25
- Lysine biosynthesis: 16, 29
- Peptidoglycan biosynthesis: 16, 20
- Vitamin B6 metabolism: 16, 9
- Sulfur metabolism: 15, 24
- Phenylalanine metabolism: 15, 23
- Ubiquinone and other terpenoid-quinone biosynthesis: 14, 13
- beta-Alanine metabolism: 14, 22
- Fructose and mannose metabolism: 12, 17
- Biosynthesis of unsaturated fatty acids: 12, 14
- Tryptophan metabolism: 12, 29
- Tyrosine metabolism: 12, 14
- Riboflavin metabolism: 12, 13
- Cyanoamino acid metabolism: 11, 10
- Selenocompound metabolism: 11, 16
- Thiamine metabolism: 11, 13
- Benzoate degradation: 10, 31
- Taurine and hypotaurine metabolism: 10, 14
- Biotin metabolism: 10, 10
- alpha-Linolenic acid metabolism: 10, 13
- Inositol phosphate metabolism: 8, 12
- Glycerolipid metabolism: 8, 10
- Lysine degradation: 7, 25
- Aminobenzoate degradation: 7, 18
- Dioxin degradation: 7, 10
- Polycyclic aromatic hydrocarbon degradation: 7, 5
- Steroid degradation: 7, 4
- D-Glutamine and D-glutamate metabolism: 6, 21
- Chlorocyclohexane and chlorobenzene degradation: 6, 6
- Naphthalene degradation: 6, 2
- Pentose and glucuronate interconversions: 5, 8
- C5-Branched dibasic acid metabolism: 5, 8
- Chloroalkane and chloroalkene degradation: 5, 3
- Limonene and pinene degradation: 5, 10
- Tropane, piperidine and pyridine alkaloid biosynthesis: 4, 2
- Bisphenol degradation: 4, 2
- Polyketide sugar unit biosynthesis: 4, 8
- Lipoic acid metabolism: 4, 2
- Biosynthesis of siderophore group nonribosomal peptides: 4, 4
- Xylene degradation: 4, 6
- Biosynthesis of type II polyketide products: 4, 2
- Styrene degradation: 4, 4
- Ascorbate and aldarate metabolism: 3, 4
- Glucosinolate biosynthesis: 3, 3
- Geraniol degradation: 3, 11
- Arachidonic acid metabolism: 3, 3
- Toluene degradation: 3, 10
- Primary bile acid biosynthesis: 3, 2
- Retinol metabolism: 3, 4
- Atrazine degradation: 2, 10
- Novobiocin biosynthesis: 2, 3
- Isoquinoline alkaloid biosynthesis: 2, 1
- Caprolactam degradation: 2, 10
- Fluorobenzoate degradation: 2, 2
- D-Alanine metabolism: 2, 5
- Ether lipid metabolism: 2, 1
- Glycosphingolipid biosynthesis - ganglio series: 2, 1
- Glycosaminoglycan degradation: 2, 1
- Biosynthesis of 12-, 14- and 16-membered macrolides: 2, 0
- Butirosin and neomycin biosynthesis: 2, 3
- Synthesis and degradation of ketone bodies: 1, 3
- Benzoxazinoid biosynthesis: 1, 3
- Biosynthesis of vancomycin group antibiotics: 1, 2
- Tetracycline biosynthesis: 1, 1
- Aflatoxin biosynthesis: 1, 1
- Linoleic acid metabolism: 1, 6
- Zeatin biosynthesis: 1, 1
- Lipopolysaccharide biosynthesis: 1, 1
- Phosphonate and phosphinate metabolism: 1, 1
- Phenylpropanoid biosynthesis: 1, 1
- Penicillin and cephalosporin biosynthesis: 1, 1
- Stilbenoid, diarylheptanoid and gingerol biosynthesis: 1, 2
- Biosynthesis of ansamycins: 1, 1
- Sesquiterpenoid and triterpenoid biosynthesis: 1, 0
- Insect hormone biosynthesis: 1, 0

Biomass reaction BIOMASS_REACTION: glycine + L-tyrosine zwitterion + L-aspartate(1-) + L-lysinium(1+) + L-threonine zwitterion + L-isoleucine zwitterion + L-leucine zwitterion + L-valine zwitterion + L-argininium(1+) + L-asparagine zwitterion + glutamate(1-) + L-glutamine zwitterion + L-proline + L-histidine zwitterion + L-alanine zwitterion + L-serine + L-cysteine zwitterion + L-methionine zwitterion + L-phenylalanine + L-tryptophan zwitterion + AMP + GMP(3-) + CMP + UMP(2-) + dAMP + dGMP(2-) + dCMP(2-) + dTMP + glycogen + ATP => ADP + phosphate + biomass